iSB619-kegg (desmondlun/MOST): Cofactor Biosynthesis
Organism: Staphylococcus aureus subsp. aureus N315
6 reactions and 5 genes.

- acyl carrier protein + H2O => apoprotein + H+ + Pantetheine 4'-phosphate in the cytosol. [acyl-carrier-protein] phosphodiesterase (EC 3.1.4.14), encoded by SA0204.
- GTP + H2O => 2-Amino-4-hydroxy-6-(erythro-1,2,3-trihydroxypropyl)dihydropteridine triphosphate + Formate + H+ in the cytosol. GTP cyclohydrolase I (EC 3.5.4.16), encoded by SA0683.
- Farnesyl diphosphate + H2O + Protoheme => Heme O + Diphosphate in the cytosol. Heme O synthase (EC 2.5.1.-), encoded by SA0965.
- 2 H+ + 5,10-Methylenetetrahydrofolate + NADH => 5-Methyltetrahydrofolate + NAD+ in the cytosol. _5,10-methylenetetrahydrofolate reductase (NADH) (EC 1.5.1.20), no gene assigned.
- ATP + H+ + Nicotinate D-ribonucleotide => Deamino-NAD+ + Diphosphate in the cytosol. nicotinate-nucleotide adenylyltransferase (EC 2.7.7.18), encoded by SA1422.
- O-Succinylbenzoyl-CoA <=> CoA + 1,4-Dihydroxy-2-naphthoate in the cytosol. naphthoate synthase (reversible) (EC 4.1.3.36), encoded by SA0898.